Fatty acid oxidation in Homo sapiens (part 2 of 3)
Subsystem of Naive_SpecificModel_matlab (HelikarLab/COMO), a genome-scale metabolic model of Homo sapiens. It holds 340 reactions and 43 genes.

102. Carnitine transferase (ELAIDCPT2), EC 2.6.1.1
   CoA + Elaidic carnitine + 4 H+ => L-Carnitine + (2E)-Octadecenoyl Coenzyme A  (mitochondrion)

103. Formation of Ethylmalonyl Coa (ETHMALCOAc)
   Butanoyl Coenzyme A + CO2 => Ethylmalonyl Coenzyme A + H+  (cytoplasm)
   Note: Ethylmalonic acid, adipic acid, and hexanoylglycine are metabolically interrelated and must be considered as one group distinct from the other metabolites for the following reasons. Therefore, the carboxylation of butyryl-CoA is actually the only major mechanism for ethylmalonate synthesis.

104. Formation of Ethylmalonic Acid (ETHMALACc)
   Ethylmalonyl Coenzyme A + H2O => CoA + Ethylmalonic Acid + H+  (cytoplasm)
   Note: Ethylmalonic acid, adipic acid, and hexanoylglycine are metabolically interrelated and must be considered as one group distinct from the other metabolites for the following reasons. Therefore, the carboxylation of butyryl-CoA is actually the only major mechanism for ethylmalonate synthesis.

105. Formation of Methyl-Succinyl Coa (METHSUCCOAc), EC 1.1.1.27
   Ethylmalonyl Coenzyme A => Methyl-Succinyl Coenzyme A  (cytoplasm)
   Note: Three new metabolites of medium-chain fatty acid oxidation, 3-, 6- and 7-hydroxyoctanoyl beta-D-glucuronide, were identified in the urine of six infants who were fed a diet enriched in medium-chain triglycerides (MCT). Glucuronides were extracted from the urine by organic solvent extraction with ethyl acetate and by solid-phase extraction on Sep-Pak C18 cartridges. The compounds of interest were also purified from the organic solvent extract by preparative one-dimensional thin-layer chromatography. Cleavage of the glucuronides was achieved by either alkaline hydrolysis or enzymatic hydrolysis 

106. Formation of Methyl-Succinate (METHSUCC)
   H2O + Methyl-Succinyl Coenzyme A => CoA + H+ + Methyl-Succinate  (cytoplasm)
   Note: Three new metabolites of medium-chain fatty acid oxidation, 3-, 6- and 7-hydroxyoctanoyl beta-D-glucuronide, were identified in the urine of six infants who were fed a diet enriched in medium-chain triglycerides (MCT). Glucuronides were extracted from the urine by organic solvent extraction with ethyl acetate and by solid-phase extraction on Sep-Pak C18 cartridges. The compounds of interest were also purified from the organic solvent extract by preparative one-dimensional thin-layer chromatography. Cleavage of the glucuronides was achieved by either alkaline hydrolysis or enzymatic hydrolysis 

107. Gamma-Linolenic acid:CoA ligase (AMP-forming) (FACOAL1831), EC 6.2.1.3
   ATP + CoA + Gamma-Linolenate => AMP + Gamma-Linolenoyl Coenzyme A + Diphosphate  (cytoplasm)
   Genes: ACSL1 or ACSL4 or ACSL3 or ACSBG2 or ACSL6 or ACSL5

108. Fatty Acid Beta Oxidation (C10:2->C10:3), Mitochondrial (FAOXC102C103m)
   4,7-Decadienoyl Coenzyme A + FAD => 2,4,7-Decatrienoyl Coenzyme A + FADH2  (mitochondrion)
   Genes: ACADM

109. Fatty Acid Beta Oxidation (C16:3->C14:2), Mitochondrial (FAOXC163GC142m)
   2,7,10-Hexadecatrienoyl Coenzyme A + CoA + H2O + NAD+ => Acetyl Coenzyme A + H+ + NADH + 5,8-Tetradecadienoyl Coenzyme A  (mitochondrion)
   Genes: (HADHA) and (HADHB)

110. Fatty Acid Beta Oxidation (C16:4->C14:3), Mitochondrial (FAOXC164C143m)
   2,7,10,13-Hexadecatetraenoyl Coenzyme A + CoA + H2O + NAD+ => 5,8,11-Tetradecatrienoyl Coenzyme A + Acetyl Coenzyme A + H+ + NADH  (mitochondrion)
   Genes: (HADHA) and (HADHB)
   Note: beta oxidation

111. Beta oxidation  fatty acid (FAOXC1811602m), EC 4.2.1.74
   5 CoA + 4 FAD + 5 H2O + 5 NAD+ + 11-Octadecenoyl Coenzyme A => 5 Acetyl Coenzyme A + 4 FADH2 + 5 H+ + 5 NADH + Octanoyl Coenzyme A (N-C8:0 Coenzyme A)  (mitochondrion)
   Genes: ACADS or ACADM
   Note: _5 rounds of beta ox, 1 loss of degree of unsat -> 4 fad oxidized c18:1 -> c8:0 4 step FAO lumped for 2 rounds  also includes EC 1.1.1.35, 1.1.1.211, 1.3.3.6, 4.2.1.17, 4.2.1.74 NJ

112. Fatty Acid Beta Oxidation (C18:4->C16:3), Mitochondrial (FAOXC184C163m)
   2,6,9,12-Octadecatetraenoyl Coenzyme A + CoA + H2O + NAD+ => 4,7,10-Hexadecatrienoyl Coenzyme A + Acetyl Coenzyme A + H+ + NADH  (mitochondrion)
   Genes: (HADHA) and (HADHB)
   Note: beta oxidation

113. Beta oxidation of long chain fatty acid (FAOXC2252053x), EC 4.2.1.74
   CoA + (4Z,7Z,10Z,13Z,16Z)-Docosapentaenoyl Coenzyme A + H2O + NAD+ + Oxygen => Acetyl Coenzyme A + Hydrogen Peroxide + H+ + NADH + Eicosa-5,8,11,14,17-All-Cis-Pentaenoyl Coenzyme A  (peroxisome)
   Genes: ((ACOX1) and (HSD17B4) and (ACAA1)) or ((ACAA1) and (ACOX1) and (EHHADH))
   Note: _1 round beta ox - in peroxisome, no fad, 1ste set of beta-ox is by acyl-coa oxidase (passes electrons directly to o2 -> h2o2) peroxisomal (very long chain FA) c22:5,n-3 -> c20:5, n-3 - final '3' in abbreviation indicates omega3 FA 4 step FAO lumped for 2 rounds  also includes EC 1.1.1.35, 1.1.1.211, 1.3.3.6, 4.2.1.17, 4.2.1.74 NJ

114. Fatty Acid Beta Oxidation (C22:5->C20:4), Mitochondrial (FAOXC225C204m)
   2,7,10,13,16-Docosapentenoyl Coenzyme A + CoA + H2O + NAD+ => Acetyl Coenzyme A + 5,8,11,14-Eicosatetraenoyl Coenzyme A + H+ + NADH  (mitochondrion)
   Genes: (HADHA) and (HADHB)

115. Fatty Acid Beta Oxidation (C5->C5Oh), Mitochondrial (FAOXC5C5OHm)
   3-Methylbut-2-Enoyl Coenzyme A + H2O => 3-Hydroxyisovaleryl Coenzyme A  (mitochondrion)
   Note: alpha keto acid decarboxylase catalyzes leucine degradation, due to the absence of the next enzyme i.e acyl coA dehydrogenase isovaleryl coA accumulates and combines with free carnitine forming C5OH fattyl acyl carnitine.HMDB00754

116. Fatty Acid Beta Oxidation Trans (C10:1->C10:2), Mitochondrial (FAOXTC101TC102m)
   FAD + Trans4Decenoyl Coenzyme A => Cis2Trans4Decadienoyl Coenzyme A + FADH2  (mitochondrion)
   Genes: ACADM
   Note: first cycle of mitochondrial beta oxidation.

117. Formyl coa hydrolase (FCOAH), EC 3.1.2.10
   Formyl Coenzyme A + H2O => CoA + Formate + H+  (cytoplasm)
   Note: Note - formcoa formula is uncharged - the correct is FACOAH2 w/ forcoa NJ

118. HDCAc, EC 3.1.2.2
   H2O + Palmitoyl Coenzyme A (N-C16:0 Coenzyme A) => CoA + H+ + Hexadecanoate (N-C16:0)  (cytoplasm)
   Note: hydrolysis of acylCoA to release the free fatty acids. One proton added to product side for mass and element balancing.

119. HMR_0197, EC 3.1.2.2
   H2O + Myristoyl Coenzyme A => CoA + H+ + Tetradecanoic Acid  (cytoplasm)
   Genes: ACOT7 or ACOT2 or BAAT or ACOT4 or ACOT1 or ACOT6 or LOC344967

120. HMR_0230, EC 3.1.2.2
   H2O + Palmitoleyl Coenzyme A => CoA + H+ + Hexadecenoate (N-C16:1)  (cytoplasm)
   Genes: ACOT7 or ACOT2 or BAAT or ACOT4 or ACOT1 or ACOT6 or LOC344967

121. EC:6.2.1.3 (r1252)
   ATP + CoA + Hexadecenoate (N-C16:1) => AMP + Trans-Hexadec-2-Enoyl Coenzyme A + Diphosphate  (cytoplasm)
   Genes: ACSL4 or ACSL3 or ACSBG2 or SLC27A2 or ACSL1 or ACSL6 or ACSL5

122. HMR 3053 (HMR_3053)
   12Z,15Z,18Z,21Z-Tetracosatetraenoyl Coenzyme A + 11 CoA + 11 H2O + 11 NAD+ + 7 Oxygen => 12 Acetyl Coenzyme A + 7 Hydrogen Peroxide + 11 H+ + 11 NADH  (peroxisome)

123. HMR 3054 (HMR_3054), EC 2.3.1.7
   11 CoA + 11 H2O + 11 NAD+ + 6 Oxygen + (9Z,12Z,15Z,18Z,21Z)-Tetracosapentaenoyl Coenzyme A => 12 Acetyl Coenzyme A + 6 Hydrogen Peroxide + 11 H+ + 11 NADH  (peroxisome)

124. HMR 3055 (HMR_3055)
   11 CoA + 11 H2O + 11 NAD+ + 11 Oxygen + (9Z,12Z,15Z,18Z)-Tetracosatetraenoyl Coenzyme A => 12 Acetyl Coenzyme A + 11 Hydrogen Peroxide + 3 H+ + 11 NADH  (peroxisome)

125. HMR 3056 (HMR_3056), EC 2.3.1.7
   Tricosanoyl Coenzyme A + 10 CoA + 10 H2O + 10 NAD+ + 10 Oxygen => 10 Acetyl Coenzyme A + 10 Hydrogen Peroxide + 10 H+ + 10 NADH + Propanoyl Coenzyme A  (peroxisome)

126. 3-Hydroxyacyl Coenzyme A Dehydrogenase (HMR_3059), EC 1.1.1.35, 1.1.1.211
   3-Hydroxyhexacosanoyl Coenzyme A + NAD+ => 3-Oxohexacosyl Coenzyme A + H+ + NADH  (peroxisome)
   Genes: EHHADH or HSD17B4

127. Acetyl CoA acyltransferase  tetracosanoyl CoA   peroxisomal (ACACT9p), EC 2.3.1.16
   3-Oxohexacosyl Coenzyme A + CoA => Acetyl Coenzyme A + Tetracosanoyl Coenzyme A  (peroxisome)
   Genes: ACAA1

128. 3-Hydroxyacyl Coenzyme A Dehydrogenase (HMR_3064), EC 1.1.1.35, 1.1.1.211
   3-Hydroxytetracosanoyl Coenzyme A + NAD+ => 3-Oxotetracosanoyl Coenzyme A + H+ + NADH  (peroxisome)
   Genes: EHHADH or HSD17B4

129. Acetyl Coenzyme A C-Acyltransferase (HMR_3065), EC 2.3.1.16
   3-Oxotetracosanoyl Coenzyme A + CoA => Acetyl Coenzyme A + Docosanoyl Coenzyme A  (peroxisome)
   Genes: ACAA1 or MYO5B

130. 3-Hydroxyacyl Coenzyme A Dehydrogenase (HMR_3068), EC 1.1.1.35, 1.1.1.211
   3-Hydroxydocosanoyl Coenzyme A + NAD+ => 3-Oxodocosanoyl Coenzyme A + H+ + NADH  (peroxisome)
   Genes: EHHADH or HSD17B4

131. Acetyl Coenzyme A C-Acyltransferase (HMR_3069), EC 2.3.1.16
   3-Oxodocosanoyl Coenzyme A + CoA => Acetyl Coenzyme A + Arachidoyl Coenzyme A  (peroxisome)
   Genes: ACAA1 or MYO5B

132. 3-Hydroxyacyl Coenzyme A Dehydrogenase (HMR_3072), EC 1.1.1.35, 1.1.1.211
   3-Hydroxyeicosanoyl Coenzyme A + NAD+ => 3-Oxoeicosanoyl Coenzyme A + H+ + NADH  (peroxisome)
   Genes: EHHADH or HSD17B4

133. Acetyl Coenzyme A C-Acyltransferase (HMR_3073), EC 2.3.1.16
   3-Oxoeicosanoyl Coenzyme A + CoA => Acetyl Coenzyme A + Stearoyl Coenzyme A (N-C18:0 Coenzyme A)  (peroxisome)
   Genes: ACAA1 or MYO5B

134. 3-Hydroxyacyl Coenzyme A Dehydrogenase (HMR_3076), EC 1.1.1.35, 1.1.1.211
   3-Hydroxyoctadecanoyl Coenzyme A + NAD+ => 3-Oxooctadecanoyl Coenzyme A + H+ + NADH  (peroxisome)
   Genes: EHHADH or HSD17B4

135. Acetyl CoA acyltransferase  hexadecanoyl CoA   peroxisomal (ACACT8p), EC 2.3.1.16
   3-Oxooctadecanoyl Coenzyme A + CoA => Acetyl Coenzyme A + Palmitoyl Coenzyme A (N-C16:0 Coenzyme A)  (peroxisome)
   Genes: ACAA1

136. 3-Hydroxyacyl Coenzyme A Dehydrogenase (HMR_3096), EC 1.1.1.35, 1.1.1.211
   3S-Hydroxy-Octanoyl Coenzyme A + NAD+ => 3-Oxo-Octanoyl Coenzyme A + H+ + NADH  (peroxisome)
   Genes: EHHADH or HSD17B4

137. Acetyl Coenzyme A C-Acyltransferase (HMR_3097), EC 2.3.1.16
   3-Oxo-Octanoyl Coenzyme A + CoA => Acetyl Coenzyme A + Hexanoyl Coenzyme A (N-C6:0Coenzyme A)  (peroxisome)
   Genes: ACAA1 or MYO5B

138. Acylcoa Hydrolase, Peroxisome (HXCOAx)
   H2O + Hexanoyl Coenzyme A (N-C6:0Coenzyme A) => CoA + H+ + Hexanoate (N-C6:0)  (peroxisome)

139. 3-Hydroxyacyl Coenzyme A Dehydrogenase (HMR_3100), EC 1.1.1.35, 1.1.1.211
   3S-Hydroxy-Hexanoyl Coenzyme A + NAD+ => 3-Oxo-Hexanoyl Coenzyme A + H+ + NADH  (peroxisome)
   Genes: EHHADH or HSD17B4

140. Acetyl Coenzyme A C-Acyltransferase (HMR_3101), EC 2.3.1.16
   3-Oxo-Hexanoyl Coenzyme A + CoA => Acetyl Coenzyme A + Butanoyl Coenzyme A  (peroxisome)
   Genes: ACAA1 or MYO5B

141. Medium-Chain Acyl Coenzyme A Dehydrogenase (HMR_3107), EC 1.3.8.7, 1.3.8.8, 1.3.8.9, 1.3.99.-
   Docosanoyl Coenzyme A + FAD => (2E)-Docosenoyl Coenzyme A + FADH2  (mitochondrion)
   Genes: ACADVL or ACADL or ACADM or ACAD9

142. Enoyl Coenzyme A Hydratase (HMR_3108), EC 4.2.1.17
   (2E)-Docosenoyl Coenzyme A + H2O => 3-Hydroxydocosanoyl Coenzyme A  (mitochondrion)
   Genes: HADHA or ECHS1

143. 3-Hydroxyacyl Coenzyme A Dehydrogenase (HMR_3109), EC 1.1.1.35, 1.1.1.211
   3-Hydroxydocosanoyl Coenzyme A + NAD+ => 3-Oxodocosanoyl Coenzyme A + H+ + NADH  (mitochondrion)
   Genes: HSD17B10 or HADHA or HADH

144. Acetyl Coenzyme A C-Acyltransferase (HMR_3110), EC 2.3.1.16, 1.1.1.211
   3-Oxodocosanoyl Coenzyme A + CoA => Acetyl Coenzyme A + Arachidoyl Coenzyme A  (mitochondrion)
   Genes: HADHA or HADHB or ACAA2

145. HMR_3142, EC 1.3.8.7, 1.3.99.-
   Decanoyl Coenzyme A (N-C10:0 Coenzyme A) + FAD => Trans-Dec-2-Enoyl Coenzyme A + FADH2  (mitochondrion)
   Genes: ACADM or ACAD9

146. Medium-Chain Acyl Coenzyme A Dehydrogenase (HMR_3170), EC 1.3.8.7, 1.3.8.8, 1.3.8.9, 1.3.99.-
   Heneicosanoyl Coenzyme A + FAD => (2E)-Heneicosenoyl Coenzyme A + FADH2  (mitochondrion)
   Genes: ACADVL or ACADL or ACADM or ACAD9

147. Enoyl Coenzyme A Hydratase (HMR_3171), EC 4.2.1.17
   (2E)-Heneicosenoyl Coenzyme A + H2O => 3-Hydroxyheneicosanoyl Coenzyme A  (mitochondrion)
   Genes: HADHA or ECHS1

148. 3-Hydroxyacyl Coenzyme A Dehydrogenase (HMR_3172), EC 1.1.1.35, 1.1.1.211
   3-Hydroxyheneicosanoyl Coenzyme A + NAD+ => 3-Oxoheneicosanoyl Coenzyme A + H+ + NADH  (mitochondrion)
   Genes: HSD17B10 or HADHA or HADH

149. Acetyl Coenzyme A C-Acyltransferase (HMR_3173), EC 2.3.1.16, 1.1.1.211
   3-Oxoheneicosanoyl Coenzyme A + CoA => Nonadecanoyl Coenzyme A + Acetyl Coenzyme A  (mitochondrion)
   Genes: HADHA or HADHB or ACAA2

150. Medium-Chain Acyl Coenzyme A Dehydrogenase (HMR_3174), EC 1.3.8.7, 1.3.8.8, 1.3.8.9, 1.3.99.-
   Nonadecanoyl Coenzyme A + FAD => (2E)-Nonadecenoyl Coenzyme A + FADH2  (mitochondrion)
   Genes: ACADVL or ACADL or ACADM or ACAD9

151. Enoyl Coenzyme A Hydratase (HMR_3175), EC 4.2.1.17
   (2E)-Nonadecenoyl Coenzyme A + H2O => 3-Hydroxynonadecanoyl Coenzyme A  (mitochondrion)
   Genes: HADHA or ECHS1

152. 3-Hydroxyacyl Coenzyme A Dehydrogenase (HMR_3176), EC 1.1.1.35, 1.1.1.211
   3-Hydroxynonadecanoyl Coenzyme A + NAD+ => 3-Oxononadecanoyl Coenzyme A + H+ + NADH  (mitochondrion)
   Genes: HSD17B10 or HADHA or HADH

153. Acetyl Coenzyme A C-Acyltransferase (HMR_3177), EC 2.3.1.16, 1.1.1.211
   3-Oxononadecanoyl Coenzyme A + CoA => Acetyl Coenzyme A + Heptadecanoyl Coenzyme A  (mitochondrion)
   Genes: HADHA or HADHB or ACAA2

154. Beta oxidation of long chain fatty acid (odd chain) (FAOXC170m), EC 1.3.99.3
   7 CoA + 7 FAD + 7 H2O + Heptadecanoyl Coenzyme A + 7 NAD+ => 7 Acetyl Coenzyme A + 7 FADH2 + 7 H+ + 7 NADH + Propanoyl Coenzyme A  (mitochondrion)
   Genes: ACADM
   Note: by extension from even chain lumped FAO - should double-check stoich in future NJ

155. Acetyl Coenzyme A C-Acyltransferase (RE3190M), EC 2.3.1.16
   3-Oxo-(2S)-Methylisocapryloyl Coenzyme A + CoA <=> 4-Methyl-Pentanoyl Coenzyme A + Propanoyl Coenzyme A  (mitochondrion)
   Genes: ACAA2 or HADHB or HADHA

156. RE3186M, EC 1.3.99.3
   4-Methyl-Pentanoyl Coenzyme A + FAD <=> 4-Methyl-Trans-2-Pentenoyl Coenzyme A + FADH2  (mitochondrion)
   Genes: ACADM or ACADL or ACADSB

157. Enoyl Coenzyme A Hydratase (RE3194M), EC 4.2.1.17
   4-Methyl-Trans-2-Pentenoyl Coenzyme A + H2O <=> 3(S)-Hydroxy-4-Methyl-Pentanoyl Coenzyme A  (mitochondrion)
   Genes: ECHS1 or HADHA or EHHADH or HADHB

158. 3-Hydroxyacyl Coenzyme A Dehydrogenase (RE3179M), EC 1.1.1.35
   3(S)-Hydroxy-4-Methyl-Pentanoyl Coenzyme A + NAD+ <=> 3-Oxo-4-Methyl-Pentanoyl Coenzyme A + H+ + NADH  (mitochondrion)
   Genes: HADHA or HSD17B4 or EHHADH or HADH or HSD17B10 or HADHB

159. Medium-Chain Acyl Coenzyme A Dehydrogenase (HMR_3178), EC 1.3.8.7, 1.3.8.8, 1.3.8.9, 1.3.99.-
   FAD + Heptadecanoyl Coenzyme A => (2E)-Heptadecenoyl Coenzyme A + FADH2  (mitochondrion)
   Genes: ACADVL or ACADL or ACADM or ACAD9

160. Enoyl Coenzyme A Hydratase (HMR_3179), EC 4.2.1.17
   (2E)-Heptadecenoyl Coenzyme A + H2O => 3-Hydroxyheptadecanoyl Coenzyme A  (mitochondrion)
   Genes: HADHA or ECHS1

161. 3-Hydroxyacyl Coenzyme A Dehydrogenase (HMR_3180), EC 1.1.1.35, 1.1.1.211
   3-Hydroxyheptadecanoyl Coenzyme A + NAD+ => 3-Oxoheptadecanoyl Coenzyme A + H+ + NADH  (mitochondrion)
   Genes: HSD17B10 or HADHA or HADH

162. Acetyl Coenzyme A C-Acyltransferase (HMR_3181), EC 2.3.1.16, 1.1.1.211
   3-Oxoheptadecanoyl Coenzyme A + CoA => Acetyl Coenzyme A + Pentadecanoyl Coenzyme A  (mitochondrion)
   Genes: HADHA or HADHB or ACAA2

163. Beta oxidation of long chain fatty acid (odd chain) (FAOXC150m), EC 1.3.99.3
   6 CoA + 6 FAD + 6 H2O + 6 NAD+ + Pentadecanoyl Coenzyme A => 6 Acetyl Coenzyme A + 6 FADH2 + 6 H+ + 6 NADH + Propanoyl Coenzyme A  (mitochondrion)
   Genes: ACADS or ACADM
   Note: by extension from even chain lumped FAO - should double-check stoich in future NJ

164. Medium-Chain Acyl Coenzyme A Dehydrogenase (HMR_3182), EC 1.3.8.7, 1.3.8.8, 1.3.8.9, 1.3.99.-
   FAD + Pentadecanoyl Coenzyme A => (2E)-Pentadecenoyl Coenzyme A + FADH2  (mitochondrion)
   Genes: ACADVL or ACADL or ACADM or ACAD9

165. Enoyl Coenzyme A Hydratase (HMR_3183), EC 4.2.1.17
   (2E)-Pentadecenoyl Coenzyme A + H2O => 3-Hydroxypentadecanoyl Coenzyme A  (mitochondrion)
   Genes: HADHA or ECHS1

166. 3-Hydroxyacyl Coenzyme A Dehydrogenase (HMR_3184), EC 1.1.1.35, 1.1.1.211
   3-Hydroxypentadecanoyl Coenzyme A + NAD+ => 3-Oxopentadecanoyl Coenzyme A + H+ + NADH  (mitochondrion)
   Genes: HSD17B10 or HADHA or HADH

167. Acetyl Coenzyme A C-Acyltransferase (HMR_3185), EC 2.3.1.16, 1.1.1.211
   3-Oxopentadecanoyl Coenzyme A + CoA => Tridecanoyl Coenzyme A + Acetyl Coenzyme A  (mitochondrion)
   Genes: HADHA or HADHB or ACAA2

168. Medium-Chain Acyl Coenzyme A Dehydrogenase (HMR_3186), EC 1.3.8.7, 1.3.8.8, 1.3.8.9, 1.3.99.-
   Tridecanoyl Coenzyme A + FAD => (2E)-Tridecenoyl Coenzyme A + FADH2  (mitochondrion)
   Genes: ACADVL or ACADL or ACADM or ACAD9

169. Enoyl Coenzyme A Hydratase (HMR_3187), EC 4.2.1.17
   (2E)-Tridecenoyl Coenzyme A + H2O => 3-Hydroxytridecanoyl Coenzyme A  (mitochondrion)
   Genes: HADHA or ECHS1

170. 3-Hydroxyacyl Coenzyme A Dehydrogenase (HMR_3188), EC 1.1.1.35, 1.1.1.211
   3-Hydroxytridecanoyl Coenzyme A + NAD+ => 3-Oxotridecanoyl Coenzyme A + H+ + NADH  (mitochondrion)
   Genes: HSD17B10 or HADHA or HADH

171. Acetyl Coenzyme A C-Acyltransferase (HMR_3189), EC 2.3.1.16, 1.1.1.211
   3-Oxotridecanoyl Coenzyme A + CoA => Undecanoyl Coenzyme A + Acetyl Coenzyme A  (mitochondrion)
   Genes: HADHA or HADHB or ACAA2

172. Medium-Chain Acyl Coenzyme A Dehydrogenase (HMR_3190), EC 1.3.8.7, 1.3.99.-
   Undecanoyl Coenzyme A + FAD => (2E)-Undecenoyl Coenzyme A + FADH2  (mitochondrion)
   Genes: ACADM or ACAD9

173. Enoyl Coenzyme A Hydratase (HMR_3191), EC 4.2.1.17
   (2E)-Undecenoyl Coenzyme A + H2O => 3-Hydroxyundecanoyl Coenzyme A  (mitochondrion)
   Genes: HADHA or ECHS1

174. 3-Hydroxyacyl Coenzyme A Dehydrogenase (HMR_3192), EC 1.1.1.35, 1.1.1.211
   3-Hydroxyundecanoyl Coenzyme A + NAD+ => 3-Oxoundecanoyl Coenzyme A + H+ + NADH  (mitochondrion)
   Genes: HSD17B10 or HADHA or HADH

175. Acetyl Coenzyme A C-Acyltransferase (HMR_3193), EC 2.3.1.16, 1.1.1.211
   3-Oxoundecanoyl Coenzyme A + CoA => Nonanoyl Coenzyme A + Acetyl Coenzyme A  (mitochondrion)
   Genes: HADHA or HADHB or ACAA2

176. Medium-Chain Acyl Coenzyme A Dehydrogenase (HMR_3194), EC 1.3.8.7, 1.3.99.-
   Nonanoyl Coenzyme A + FAD => (2E)-Nonenoyl Coenzyme A + FADH2  (mitochondrion)
   Genes: ACADM or ACAD9

177. Enoyl Coenzyme A Hydratase (HMR_3195), EC 4.2.1.17
   (2E)-Nonenoyl Coenzyme A + H2O => 3-Hydroxynonanoyl Coenzyme A  (mitochondrion)
   Genes: HADHA or ECHS1

178. 3-Hydroxyacyl Coenzyme A Dehydrogenase (HMR_3196), EC 1.1.1.35, 1.1.1.211
   3-Hydroxynonanoyl Coenzyme A + NAD+ => 3-Oxononanoyl Coenzyme A + H+ + NADH  (mitochondrion)
   Genes: HSD17B10 or HADHA or HADH

179. Acetyl Coenzyme A C-Acyltransferase (HMR_3197), EC 2.3.1.16, 1.1.1.211
   3-Oxononanoyl Coenzyme A + CoA => Heptanoyl Coenzyme A + Acetyl Coenzyme A  (mitochondrion)
   Genes: HADHA or HADHB or ACAA2

180. Medium-Chain Acyl Coenzyme A Dehydrogenase (HMR_3198), EC 1.3.8.7, 1.3.99.-
   Heptanoyl Coenzyme A + FAD => (2E)-Heptenoyl Coenzyme A + FADH2  (mitochondrion)
   Genes: ACADM or ACAD9

181. Enoyl Coenzyme A Hydratase (HMR_3199), EC 4.2.1.17
   (2E)-Heptenoyl Coenzyme A + H2O => 3-Hydroxyheptanoyl Coenzyme A  (mitochondrion)
   Genes: HADHA or ECHS1

182. 3-Hydroxyacyl Coenzyme A Dehydrogenase (HMR_3200), EC 1.1.1.35, 1.1.1.211
   3-Hydroxyheptanoyl Coenzyme A + NAD+ => 3-Oxoheptanoyl Coenzyme A + H+ + NADH  (mitochondrion)
   Genes: HSD17B10 or HADHA or HADH

183. Acetyl Coenzyme A C-Acyltransferase (HMR_3201), EC 2.3.1.16, 1.1.1.211
   3-Oxoheptanoyl Coenzyme A + CoA => Pentanoyl Coenzyme A + Acetyl Coenzyme A  (mitochondrion)
   Genes: HADHA or HADHB or ACAA2

184. Dehydrogenation of Heptadecanoyl Coa (HPDECECOAm), EC 1.3.8.8
   FAD + Heptadecanoyl Coenzyme A => FADH2 + Trans-Delta-2-Heptadecanoyl Coenzyme A  (mitochondrion)
   Genes: ACADL
   Note: beta oxidation of odd chain fatty acid by long chain acyl coA dehydrogenase

185. Enoyl Coenzyme A Hydratase (HMR_3203), EC 4.2.1.17
   (2E)-Pentenoyl Coenzyme A + H2O => 3-Hydroxypentanoyl Coenzyme A  (mitochondrion)
   Genes: HADHA or ECHS1

186. 3-Hydroxyacyl Coenzyme A Dehydrogenase (HMR_3204), EC 1.1.1.35, 1.1.1.211
   3-Hydroxypentanoyl Coenzyme A + NAD+ => 3-Oxopentanoyl Coenzyme A + H+ + NADH  (mitochondrion)
   Genes: HSD17B10 or HADHA or HADH

187. Acetyl Coenzyme A C-Acyltransferase (HMR_3205), EC 2.3.1.16, 1.1.1.211
   3-Oxopentanoyl Coenzyme A + CoA => Acetyl Coenzyme A + Propanoyl Coenzyme A  (mitochondrion)
   Genes: HADHA or HADHB or ACAA2

188. Medium-Chain Acyl Coenzyme A Dehydrogenase (HMR_3218), EC 1.3.8.7, 1.3.8.8, 1.3.8.9, 1.3.99.-
   Docosenoyl Coenzyme A + FAD => Trans,Cis-2,13-Docosadienoyl Coenzyme A + FADH2  (mitochondrion)
   Genes: ACADVL or ACADL or ACADM or ACAD9

189. Enoyl Coenzyme A Hydratase (HMR_3219), EC 4.2.1.17
   Trans,Cis-2,13-Docosadienoyl Coenzyme A + H2O => 3(S)-Hydroxy-13Cis-Docosenoyl Coenzyme A  (mitochondrion)
   Genes: HADHA or ECHS1

190. 3-Hydroxyacyl Coenzyme A Dehydrogenase (HMR_3220), EC 1.1.1.35, 1.1.1.211
   3(S)-Hydroxy-13Cis-Docosenoyl Coenzyme A + NAD+ => 3-Oxo-13Cis-Docosenoyl Coenzyme A + H+ + NADH  (mitochondrion)
   Genes: HSD17B10 or HADHA or HADH

191. Acetyl Coenzyme A C-Acyltransferase (HMR_3221), EC 2.3.1.16, 1.1.1.211
   3-Oxo-13Cis-Docosenoyl Coenzyme A + CoA => 11Z-Eicosenoyl Coenzyme A + Acetyl Coenzyme A  (mitochondrion)
   Genes: HADHA or HADHB or ACAA2

192. Medium-Chain Acyl Coenzyme A Dehydrogenase (HMR_3222), EC 1.3.8.7, 1.3.8.8, 1.3.8.9, 1.3.99.-
   11Z-Eicosenoyl Coenzyme A + FAD => Trans,Cis-2,11-Eicosadienoyl Coenzyme A + FADH2  (mitochondrion)
   Genes: ACADVL or ACADL or ACADM or ACAD9

193. Enoyl Coenzyme A Hydratase (HMR_3223), EC 4.2.1.17
   Trans,Cis-2,11-Eicosadienoyl Coenzyme A + H2O => 3(S)-Hydroxy-11-Cis-Eicosenoyl Coenzyme A  (mitochondrion)
   Genes: HADHA or ECHS1

194. 3-Hydroxyacyl Coenzyme A Dehydrogenase (HMR_3224), EC 1.1.1.35, 1.1.1.211
   3(S)-Hydroxy-11-Cis-Eicosenoyl Coenzyme A + NAD+ => 3-Oxo-11-Cis-Eicosenoyl Coenzyme A + H+ + NADH  (mitochondrion)
   Genes: HSD17B10 or HADHA or HADH

195. Acetyl Coenzyme A C-Acyltransferase (HMR_3225), EC 2.3.1.16, 1.1.1.211
   3-Oxo-11-Cis-Eicosenoyl Coenzyme A + CoA => Acetyl Coenzyme A + Octadecenoyl Coenzyme A (N-C18:1 Coenzyme A)  (mitochondrion)
   Genes: HADHA or HADHB or ACAA2

196. Acetyl Coenzyme A C-Acyltransferase (HMR_3229), EC 2.3.1.16, 1.1.1.211
   3-Oxooleoyl Coenzyme A + CoA => 7Z-Hexadecenoyl Coenzyme A + Acetyl Coenzyme A  (mitochondrion)
   Genes: HADHA or HADHB or ACAA2

197. Medium-Chain Acyl Coenzyme A Dehydrogenase (HMR_3230), EC 1.3.8.7, 1.3.8.8, 1.3.8.9, 1.3.99.-
   7Z-Hexadecenoyl Coenzyme A + FAD => Trans,Cis-Hexadeca-2,7-Dienoyl Coenzyme A + FADH2  (mitochondrion)
   Genes: ACADVL or ACADL or ACADM or ACAD9

198. Enoyl Coenzyme A Hydratase (HMR_3231), EC 4.2.1.17
   Trans,Cis-Hexadeca-2,7-Dienoyl Coenzyme A + H2O => (S)-3-Hydroxy-7-Hexadecenoyl Coenzyme A  (mitochondrion)
   Genes: HADHA or ECHS1

199. 3-Hydroxyacyl Coenzyme A Dehydrogenase (HMR_3232), EC 1.1.1.35, 1.1.1.211
   (S)-3-Hydroxy-7-Hexadecenoyl Coenzyme A + NAD+ => 3-Oxo-7-Hexadecenoyl Coenzyme A + H+ + NADH  (mitochondrion)
   Genes: HSD17B10 or HADHA or HADH

200. Acetyl Coenzyme A C-Acyltransferase (HMR_3233), EC 2.3.1.16, 1.1.1.211
   3-Oxo-7-Hexadecenoyl Coenzyme A + CoA => 5Z-Tetradecenoyl Coenzyme A + Acetyl Coenzyme A  (mitochondrion)
   Genes: HADHA or HADHB or ACAA2

201. Medium-Chain Acyl Coenzyme A Dehydrogenase (HMR_3234), EC 1.3.8.7, 1.3.8.8, 1.3.8.9, 1.3.99.-
   5Z-Tetradecenoyl Coenzyme A + FAD => Trans,Cis-Myristo-2,5-Dienoyl Coenzyme A + FADH2  (mitochondrion)
   Genes: ACADVL or ACADL or ACADM or ACAD9

202. Enoyl Coenzyme A Hydratase (HMR_3235), EC 4.2.1.17
   Trans,Cis-Myristo-2,5-Dienoyl Coenzyme A + H2O => Cis-(3S)-Hydroxytetradec-5-Enoyl Coenzyme A  (mitochondrion)
   Genes: HADHA or ECHS1

203. 3-Hydroxyacyl Coenzyme A Dehydrogenase (HMR_3236), EC 1.1.1.35, 1.1.1.211
   Cis-(3S)-Hydroxytetradec-5-Enoyl Coenzyme A + NAD+ => 3-Oxomyrist-5-Enoyl Coenzyme A + H+ + NADH  (mitochondrion)
   Genes: HSD17B10 or HADHA or HADH

204. Acetyl Coenzyme A C-Acyltransferase (HMR_3237), EC 2.3.1.16, 1.1.1.211
   3-Oxomyrist-5-Enoyl Coenzyme A + CoA => Acetyl Coenzyme A + Cis-Dodec-3-Enoyl Coenzyme A  (mitochondrion)
   Genes: HADHA or HADHB or ACAA2

205. Medium-Chain Acyl Coenzyme A Dehydrogenase (HMR_3240), EC 1.3.8.7, 1.3.8.8, 1.3.8.9, 1.3.99.-
   13Z-Eicosenoyl Coenzyme A + FAD => Trans,Cis-2,13-Eicosadienoyl Coenzyme A + FADH2  (mitochondrion)
   Genes: ACADVL or ACADL or ACADM or ACAD9

206. Enoyl Coenzyme A Hydratase (HMR_3241), EC 4.2.1.17
   Trans,Cis-2,13-Eicosadienoyl Coenzyme A + H2O => 3(S)-Hydroxy-13-Cis-Eicosenoyl Coenzyme A  (mitochondrion)
   Genes: HADHA or ECHS1

207. 3-Hydroxyacyl Coenzyme A Dehydrogenase (HMR_3242), EC 1.1.1.35, 1.1.1.211
   3(S)-Hydroxy-13-Cis-Eicosenoyl Coenzyme A + NAD+ => 3-Oxo-13-Cis-Eicosenoyl Coenzyme A + H+ + NADH  (mitochondrion)
   Genes: HSD17B10 or HADHA or HADH

208. Acetyl Coenzyme A C-Acyltransferase (HMR_3243), EC 2.3.1.16, 1.1.1.211
   3-Oxo-13-Cis-Eicosenoyl Coenzyme A + CoA => Acetyl Coenzyme A + 11Z-Octadecenoyl Coenzyme A  (mitochondrion)
   Genes: HADHA or HADHB or ACAA2

209. Medium-Chain Acyl Coenzyme A Dehydrogenase (HMR_3244), EC 1.3.8.7, 1.3.8.8, 1.3.8.9, 1.3.99.-
   FAD + 11Z-Octadecenoyl Coenzyme A => Trans,Cis-Octadeca-2,11-Dienoyl Coenzyme A + FADH2  (mitochondrion)
   Genes: ACADVL or ACADL or ACADM or ACAD9

210. Enoyl Coenzyme A Hydratase (HMR_3245), EC 4.2.1.17
   Trans,Cis-Octadeca-2,11-Dienoyl Coenzyme A + H2O => (S)-3-Hydroxy-11-Cis-Octadecenoyl Coenzyme A  (mitochondrion)
   Genes: HADHA or ECHS1

211. 3-Hydroxyacyl Coenzyme A Dehydrogenase (HMR_3246), EC 1.1.1.35, 1.1.1.211
   (S)-3-Hydroxy-11-Cis-Octadecenoyl Coenzyme A + NAD+ => 3-Oxo-11-Cis-Octadecenoyl Coenzyme A + H+ + NADH  (mitochondrion)
   Genes: HSD17B10 or HADHA or HADH

212. Acetyl Coenzyme A C-Acyltransferase (HMR_3247), EC 2.3.1.16, 1.1.1.211
   3-Oxo-11-Cis-Octadecenoyl Coenzyme A + CoA => Acetyl Coenzyme A + Palmitoleyl Coenzyme A  (mitochondrion)
   Genes: HADHA or HADHB or ACAA2

213. 3-Hydroxyacyl Coenzyme A Dehydrogenase (HMR_3328), EC 1.1.1.35, 1.1.1.211
   3(S)-Hydroxy-Hexacosenoyl Coenzyme A + NAD+ => 3-Oxo-Hexacosenoyl Coenzyme A + H+ + NADH  (peroxisome)
   Genes: EHHADH or HSD17B4

214. Acetyl Coenzyme A C-Acyltransferase (HMR_3329), EC 2.3.1.16
   3-Oxo-Hexacosenoyl Coenzyme A + CoA => Acetyl Coenzyme A + Cis-15-Tetracosenoyl Coenzyme A  (peroxisome)
   Genes: ACAA1 or MYO5B

215. 3-Hydroxyacyl Coenzyme A Dehydrogenase (HMR_3332), EC 1.1.1.35, 1.1.1.211
   3(S)-Hydroxy-Cis-15-Tetracosaenoyl Coenzyme A + NAD+ => 3-Oxo-Cis-15-Tetracosaenoyl Coenzyme A + H+ + NADH  (peroxisome)
   Genes: EHHADH or HSD17B4

216. Acetyl Coenzyme A C-Acyltransferase (HMR_3333), EC 2.3.1.16
   3-Oxo-Cis-15-Tetracosaenoyl Coenzyme A + CoA => Docosenoyl Coenzyme A + Acetyl Coenzyme A  (peroxisome)
   Genes: ACAA1 or MYO5B

217. 3-Hydroxyacyl Coenzyme A Dehydrogenase (HMR_3336), EC 1.1.1.35, 1.1.1.211
   3(S)-Hydroxy-13Cis-Docosenoyl Coenzyme A + NAD+ => 3-Oxo-13Cis-Docosenoyl Coenzyme A + H+ + NADH  (peroxisome)
   Genes: EHHADH or HSD17B4

218. Acetyl Coenzyme A C-Acyltransferase (HMR_3337), EC 2.3.1.16
   3-Oxo-13Cis-Docosenoyl Coenzyme A + CoA => 11Z-Eicosenoyl Coenzyme A + Acetyl Coenzyme A  (peroxisome)
   Genes: ACAA1 or MYO5B